PWY3O-1743 in an organism or community that the file does not name
Subsystem of filtered-Reactions.tbl (DriesClose/Validation-PaRMMoSaHN), a genome-scale metabolic model of an organism or community that the file does not name. It holds 3 reactions and 2 genes.

1. ATP:D-mannose 6-phosphotransferase, EC 2.7.1.7
   ATP + D-Mannose => H+ + ADP + D-mannose-6-phosphate  (cytosol)
   Genes: KDHFCO_11945

2. D-mannose-6-phosphate aldose-ketose-isomerase, EC 5.3.1.8
   D-mannose-6-phosphate <=> D-fructose-6-phosphate  (cytosol)
   Genes: KDHFCO_09275

3. D-mannose-6-phosphate aldose-ketose-isomerase, EC 5.3.1.8
   D-mannose-6-phosphate <=> 6-O-phosphonato-beta-D-fructofuranose  (cytosol)
   Genes: KDHFCO_09275

Genes: KDHFCO_09275, KDHFCO_11945